One carbon pool by folate in Prevotella salivae (metagenomic species pangenome msp_1787)
Subsystem of Gut microbiome atlas model msp_1787, a genome-scale metabolic model of Prevotella salivae (metagenomic species pangenome msp_1787). It holds 9 reactions.
The model file names no subsystems; reactions are grouped by the subsystem or pathway that their identifiers have in BiGG, VMH, KEGG or MetaCyc, so a group may be only a fragment of its pathway.

reaction | equation | compartment | EC | gene rule | PMID
5,10-methylenetetrahydrofolate:NADP+ oxidoreductase | NADP + 5-10-Methylenetetrahydrofolate <=> NADPH + 5-10-Methenyltetrahydrofolate | cytosol | 1.5.1.5 | - | -
5,10-Methenyltetrahydrofolate 5-hydrolase(decyclizing) | H2O + 5-10-Methenyltetrahydrofolate <=> H+ + 10-Formyltetrahydrofolate | cytosol | 3.5.4.9, 6.3.4.3 | - | -
10-Formyltetrahydrofolate:L-methionyl-tRNA N-formyltransferase | 10-Formyltetrahydrofolate + L-Methionyl-tRNA => H+ + Tetrahydrofolate + N-Formylmethionyl-tRNA | cytosol | 2.1.2.9 | - | -
Formate:tetrahydrofolate ligase (ADP-forming) | ATP + Formate + Tetrahydrofolate => ADP + Phosphate + 10-Formyltetrahydrofolate | cytosol | 3.5.4.9, 6.3.4.3 | - | -
5,6,7,8-Tetrahydrofolate:NAD+ oxidoreductase | 2 NAD + Tetrahydrofolate <=> 2 NADH + 2 H+ + Folate | cytosol | 1.5.1.3 | - | -
rxn03005 | H2O + 5-10-Methenyltetrahydrofolate + GAR => 2 H+ + Tetrahydrofolate + N-Formyl-GAR | cytosol | 2.1.2.2 | - | -
5-methyltetrahydrofolate:NADP+ oxidoreductase | NADPH + H+ + 5-10-Methylenetetrahydrofolate => NADP + 5-Methyltetrahydrofolate | cytosol | 1.5.1.20, 1.7.99.5 | - | -
5-Formyltetrahydrofolate cyclo-ligase (ADP-forming) | ATP + 5-Formyltetrahydrofolate => ADP + Phosphate + 5-10-Methenyltetrahydrofolate | cytosol | 6.3.3.2 | - | -
5-methyltetrahydrofolate:NAD+ oxidoreductase | NADH + H+ + 5-10-Methylenetetrahydrofolate => NAD + 5-Methyltetrahydrofolate | cytosol | 1.5.1.20 | - | -